1323.0 (lanl/friendlyNets): Cysteine and methionine metabolism
Organism: Faecalicoccus pleomorphus
17 reactions and 18 genes.
The model file names no subsystems; reactions are grouped by the subsystem or pathway that their identifiers have in BiGG, VMH, KEGG or MetaCyc, so a group may be only a fragment of its pathway.

1. acetyl-CoA:L-serine O-acetyltransferase, EC 2.3.1.30
   Acetyl-CoA + L-Serine → CoA + O-Acetyl-L-serine  (cytosol)
   Genes: epsC or WP_117446472.1

2. O3-acetyl-L-serine:hydrogen-sulfide 2-amino-2-carboxyethyltransferase, EC 2.5.1.47, 2.5.1.65
   H2S + O-Acetyl-L-serine → Acetate + L-Cysteine  (cytosol)
   Genes: WP_117446896.1

3. L-Cysteine:2-oxoglutarate aminotransferase, EC 2.6.1.1, 2.6.1.3
   2-Oxoglutarate + L-Cysteine ⇌ Mercaptopyruvate + L-Glutamate  (cytosol)
   Genes: WP_117445472.1 or WP_117446934.1 or WP_117445184.1 or WP_117447100.1 or WP_117445839.1

4. 3-Mercaptopyruvate:cyanide sulfurtransferase, EC 2.8.1.2
   Sulfite + Mercaptopyruvate → Pyruvate + H2S2O3  (cytosol)

5. O-acetyl-L-homoserine acetate-lyase (L-homocysteine forming)
   O-Acetyl-L-homoserine + H2S2O3 + trdrd → Acetate + H+ + Sulfite + Homocysteine + trdox  (cytosol)
   Genes: WP_117445531.1 or WP_117445573.1

6. 5-Methyltetrahydrofolate:L-homocysteine S-methyltransferase, EC 2.1.1.13
   Homocysteine + 5-Methyltetrahydrofolate ⇌ L-Methionine + Tetrahydrofolate  (cytosol)
   Genes: WP_117445576.1 or WP_117445575.1

7. ATP:L-methionine S-adenosyltransferase, EC 2.5.1.6
   H2O + ATP + L-Methionine → S-Adenosyl-L-methionine + Phosphate + PPi + H+  (cytosol)
   Genes: WP_117446328.1

8. L-methionine:oxidized-thioredoxin S-oxidoreductase, EC 1.8.4.13, 1.8.4.14
   H2O + L-Methionine + trdox ⇌ L-Methionine S-oxide + trdrd  (cytosol)
   Genes: WP_117446927.1

9. O-Succinyl-L-homoserine succinate-lyase (adding cysteine), EC 2.5.1.48, 4.2.99.9
   L-Cysteine + O-Succinyl-L-homoserine ⇌ (2R)-2-azaniumyl-4-{[(2R)-2-azaniumyl-2-carboxylatoethyl]sulfanyl}butanoate + Succinate + H+  (cytosol)
   Genes: WP_117445531.1 or WP_117445573.1

10. Methylthioadenosine methylthioribohydrolase, EC 3.2.2.16, 3.2.2.9
   5-Methylthioadenosine + H2O ⇌ Adenine + 5-Methylthio-D-ribose  (cytosol)
   Genes: WP_117446591.1 and WP_117446591.1

11. S-Adenosyl-L-homocysteine homocysteinylribohydrolase, EC 3.2.2.9
   S-Adenosyl-homocysteine + H2O ⇌ Adenine + S-Ribosylhomocysteine  (cytosol)
   Genes: WP_117446591.1

12. ATP:S5-methyl-5-thio-D-ribose 1-phosphotransferase, EC 2.7.1.100
   ATP + 5-Methylthio-D-ribose → ADP + H+ + methylthioribose-1-phosphate  (cytosol)
   Genes: WP_117446848.1

13. 5-Methylthio-5-deoxy-D-ribose-1-phosphate ketol-isomerase, EC 5.3.1.23
   methylthioribose-1-phosphate ⇌ methylthioribulose-1-phosphate  (cytosol)
   Genes: WP_117446847.1

14. O-acetyl-L-homoserine:hydrogen sulfide S-(3-amino-3-carboxypropyl)transferase, EC 2.5.1.49, 4.2.99.10
   H2S + O-Acetyl-L-homoserine → Acetate + Homocysteine  (cytosol)
   Genes: WP_117445531.1 or WP_117445573.1

15. Succinyl-CoA:L-homoserine O-succinyltransferase, EC 2.3.1.46
   Succinyl-CoA + L-Homoserine → CoA + O-Succinyl-L-homoserine  (cytosol)
   Genes: WP_117445530.1

16. O4-succinyl-L-homoserine:hydrogen sulfide S-(3-amino-3-carboxypropyl)transferase, EC 2.5.1.-, 2.5.1.48
   O-Succinyl-L-homoserine + H2S → Succinate + Homocysteine  (cytosol)
   Genes: WP_117445531.1 or WP_117445573.1

17. S-Adenosyl-L-homocysteine hydrolase, EC 3.3.1.1
   H2O + S-Adenosyl-homocysteine → Homocysteine + Adenosine  (cytosol)

Genes: epsC, WP_117446472.1, WP_117446591.1, WP_117446896.1, WP_117446847.1, WP_117445531.1, WP_117445573.1, WP_117446328.1, WP_117445472.1, WP_117446934.1, WP_117445184.1, WP_117447100.1, WP_117445839.1, WP_117446848.1, WP_117446927.1, WP_117445576.1, WP_117445575.1, WP_117445530.1